AGORA2 Streptococcus agalactiae LMG 14838: Butanoate metabolism
Organism: Streptococcus agalactiae LMG 14838
5 reactions and 8 genes.

1. acetolactate decarboxylase (ACLDC), EC 4.1.1.5
   (S)-2-Acetolactate + H+ -> (R)-Acetoin + CO2  (cytosol)
   Genes: WP_000005484.1 or SAG0137_RS17725

2. acetoin dehydrogenase complex (ACTNDH), EC 2.3.1.190
   (R)-Acetoin + CoA + NAD+ <-> Acetaldehyde + Acetyl-CoA + H+ + NADH  (cytosol)
   Genes: unknown genes and SAG0137_RS19420 and SAG0137_RS19415

3. R R butanediol dehydrogenase (BTDD_RR), EC 1.1.1.4
   R R 2 3 Butanediol + NAD+ <-> (R)-Acetoin + H+ + NADH  (cytosol)
   Genes: SAG0137_RS13365

4. acetoacetyl-CoA reductase reversible (PHPB2i)
   Acetoacetyl-CoA + H+ + NADPH -> (S)-3-hydroxybutanoyl-CoA(4-) + NADP+  (cytosol)
   Genes: (SAG0137_RS15510 or WP_000153119.1) or (SAG0137_RS15510 or WP_000153119.1)

5. succinate-semialdehyde dehydrogenase (NAD), reversible (SSALxr), EC 1.2.1.16, 1.2.1.24
   H2O + NAD+ + Succinic semialdehyde <-> 2 H+ + NADH + Succinate  (cytosol)
   Genes: SAG0137_RS23615